Gut microbiome atlas model msp_0336: Reactions with no subsystem (part 2 of 3)
Organism: Bacteroides fluxus (metagenomic species pangenome msp_0336)
529 reactions.

168. glycerol-3-phosphate acyltransferase (C16:0), EC 2.3.1.15
   Glycerol-3-phosphate + Palmitoyl-ACP → ACP + 1-hexadecanoyl-sn-glycerol 3-phosphate  (cytosol)

169. 1-hexadecanoyl-sn-glycerol 3-phosphate O-acyltransferase (n-C16:0), EC 2.3.1.51
   Palmitoyl-ACP + 1-hexadecanoyl-sn-glycerol 3-phosphate → ACP + 1,2-dihexadecanoyl-sn-glycerol 3-phosphate  (cytosol)

170. Lysophospholipase L1 (2-acylglycerophosphotidate, n-C16:0) (periplasm), EC 3.1.1.5
   H2O + 1-hexadecanoyl-sn-glycerol 3-phosphate → H+ + Glycerol-3-phosphate + Palmitate  (cytosol)

171. glycerol-3-phosphate acyltransferase (C16:1), EC 2.3.1.15
   Glycerol-3-phosphate + Hexadecenoyl-ACP → ACP + 1-hexadec-9-enoyl-sn-glycerol 3-phosphate  (cytosol)

172. 1-hexadec-7-enoyl-sn-glycerol 3-phosphate O-acyltransferase (n-C16:1), EC 2.3.1.51
   Hexadecenoyl-ACP + 1-hexadec-9-enoyl-sn-glycerol 3-phosphate → ACP + 1,2-dihexadec-9-enoyl-sn-glycerol 3-phosphate  (cytosol)

173. Lysophospholipase L1 (2-acylglycerophosphotidate, n-C16:1) (periplasm), EC 3.1.1.5
   H2O + 1-hexadec-9-enoyl-sn-glycerol 3-phosphate → H+ + Glycerol-3-phosphate + hexadecenoate  (cytosol)

174. glycerol-3-phosphate acyltransferase (C18:0), EC 2.3.1.15
   Glycerol-3-phosphate + Octadecanoyl-ACP → ACP + 1-octadecanoyl-sn-glycerol 3-phosphate  (cytosol)

175. 1-octadecanoyl-sn-glycerol 3-phosphate O-acyltransferase (n-C18:0), EC 2.3.1.51
   Octadecanoyl-ACP + 1-octadecanoyl-sn-glycerol 3-phosphate → ACP + 1,2-dioctadecanoyl-sn-glycerol 3-phosphate  (cytosol)

176. Lysophospholipase L1 (2-acylglycerophosphotidate, n-C18:0) (periplasm), EC 3.1.1.5
   H2O + 1-octadecanoyl-sn-glycerol 3-phosphate → H+ + Glycerol-3-phosphate + ocdca  (cytosol)

177. palmitoyl-glycerol-3-phosphate O-acyltransferase, EC 2.3.1.15
   Glycerol-3-phosphate + Palmitoyl-CoA → CoA + 1-hexadecanoyl-sn-glycerol 3-phosphate  (cytosol)

178. palmitoyl-1-acylglycerol-3-phosphate O-acyltransferase, EC 2.3.1.51
   Palmitoyl-CoA + 1-hexadecanoyl-sn-glycerol 3-phosphate → CoA + 1,2-dihexadecanoyl-sn-glycerol 3-phosphate  (cytosol)

179. myristoyl-glycerol-3-phosphate O-acyltransferase, EC 2.3.1.15
   Glycerol-3-phosphate + Myristoyl-CoA → CoA + 1-tetradecanoyl-sn-glycerol 3-phosphate  (cytosol)

180. myristoyl-1-acylglycerol-3-phosphate O-acyltransferase, EC 2.3.1.51
   Myristoyl-CoA + 1-tetradecanoyl-sn-glycerol 3-phosphate → CoA + 1,2-ditetradecanoyl-sn-glycerol 3-phosphate  (cytosol)

181. isoheptadecanoyl-glycerol-3-phosphate O-acyltransferase, EC 2.3.1.15
   Glycerol-3-phosphate + fa11coa → CoA + 1-isoheptadecanoyl-sn-glycerol 3-phosphate  (cytosol)

182. isoheptadecanoyl-1-acylglycerol-3-phosphate O-acyltransferase, EC 2.3.1.51
   fa11coa + 1-isoheptadecanoyl-sn-glycerol 3-phosphate → CoA + 1,2-diisoheptadecanoyl-sn-glycerol 3-phosphate  (cytosol)

183. anteisoheptadecanoyl-glycerol-3-phosphate O-acyltransferase, EC 2.3.1.15
   Glycerol-3-phosphate + fa12coa → CoA + 1-anteisoheptadecanoyl-sn-glycerol 3-phosphate  (cytosol)

184. anteisoheptadecanoyl-1-acylglycerol-3-phosphate O-acyltransferase, EC 2.3.1.51
   fa12coa + 1-anteisoheptadecanoyl-sn-glycerol 3-phosphate → CoA + 1,2-dianteisoheptadecanoyl-sn-glycerol 3-phosphate  (cytosol)

185. isotetradecanoyl-glycerol-3-phosphate O-acyltransferase, EC 2.3.1.15
   Glycerol-3-phosphate + fa1coa → CoA + 1-isotetradecanoyl-sn-glycerol 3-phosphate  (cytosol)

186. isotetradecanoyl-1-acylglycerol-3-phosphate O-acyltransferase, EC 2.3.1.51
   fa1coa + 1-isotetradecanoyl-sn-glycerol 3-phosphate → CoA + 1,2-diisotetradecanoyl-sn-glycerol 3-phosphate  (cytosol)

187. isopentadecanoyl-glycerol-3-phosphate O-acyltransferase, EC 2.3.1.15
   Glycerol-3-phosphate + fa3coa → CoA + 1-isopentadecanoyl-sn-glycerol 3-phosphate  (cytosol)

188. isopentadecanoyl-1-acylglycerol-3-phosphate O-acyltransferase, EC 2.3.1.51
   fa3coa + 1-isopentadecanoyl-sn-glycerol 3-phosphate → CoA + 1,2-diisopentadecanoyl-sn-glycerol 3-phosphate  (cytosol)

189. anteisopentadecanoyl-glycerol-3-phosphate O-acyltransferase, EC 2.3.1.15
   Glycerol-3-phosphate + fa4coa → CoA + 1-anteisopentadecanoyl-sn-glycerol 3-phosphate  (cytosol)

190. anteisopentadecanoyl-1-acylglycerol-3-phosphate O-acyltransferase, EC 2.3.1.51
   fa4coa + 1-anteisopentadecanoyl-sn-glycerol 3-phosphate → CoA + 1,2-dianteisopentadecanoyl-sn-glycerol 3-phosphate  (cytosol)

191. isohexadecanoyl-glycerol-3-phosphate O-acyltransferase, EC 2.3.1.15
   Glycerol-3-phosphate + fa6coa → CoA + 1-isohexadecanoyl-sn-glycerol 3-phosphate  (cytosol)

192. isohexadecanoyl-1-acylglycerol-3-phosphate O-acyltransferase, EC 2.3.1.51
   fa6coa + 1-isohexadecanoyl-sn-glycerol 3-phosphate → CoA + 1,2-diisohexadecanoyl-sn-glycerol 3-phosphate  (cytosol)

193. fatty-acid-CoA ligase (octadecanoate transport via vectoral Co-A coupling), EC 6.2.1.3
   ATP + CoA + H+ + ocdca → PPi + AMP + strcoa  (cytosol)

194. stearoyl-1-acylglycerol-3-phosphate O-acyltransferase, EC 2.3.1.51
   strcoa + 1-octadecanoyl-sn-glycerol 3-phosphate → CoA + 1,2-dioctadecanoyl-sn-glycerol 3-phosphate  (cytosol)

195. fatty-acid-CoA ligase (hexadecenoate transport via vectoral Co-A coupling), EC 6.2.1.3
   ATP + CoA + H+ + hexadecenoate → PPi + AMP + Hexadecenoyl-CoA  (cytosol)

196. fatty-acid-CoA ligase (octadecenoate transport via vectoral Co-A coupling), EC 6.2.1.3
   ATP + CoA + H+ + octadecenoate → PPi + AMP + Octadecenoyl-CoA  (cytosol)

197. Lysophospholipase L1 (2-acylglycerophosphotidate, n-C14:1) (periplasm), EC 3.1.1.5
   H2O + 1-tetradec-7-enoyl-sn-glycerol 3-phosphate → H+ + Glycerol-3-phosphate + tetradecenoate  (cytosol)

198. fatty-acid-CoA ligase (tetradecenoate transport via vectoral Co-A coupling), EC 6.2.1.3
   ATP + CoA + H+ + tetradecenoate → PPi + AMP + Tetradecenoyl-CoA  (cytosol)

199. 1-tetradecanoyl-sn-glycerol 3-phosphate O-acyltransferase (n-C12:0), EC 2.3.1.51
   Dodecanoyl-ACP + 1-dodecanoyl-sn-glycerol 3-phosphate → ACP + 1,2-didodecanoyl-sn-glycerol 3-phosphate  (cytosol)

200. Lysophospholipase L1 (2-acylglycerophosphotidate, n-C12:0) (periplasm), EC 3.1.1.5
   H2O + 1-dodecanoyl-sn-glycerol 3-phosphate → H+ + Glycerol-3-phosphate + ddca  (cytosol)

201. fatty-acid-CoA ligase (dodecanoate transport via vectoral Co-A coupling), EC 6.2.1.3
   ATP + CoA + H+ + ddca → PPi + AMP + Lauroyl-CoA  (cytosol)

202. Glycerone phosphate phosphohydrolase (alkaline optimum), EC 3.1.3.1
   H2O + Glycerone-phosphate → Phosphate + H+ + Glycerone  (cytosol)

203. Dethiobiotin:sulfur sulfurtransferase, EC 2.8.1.6
   2 S + Dethiobiotin → BIOT + H2S  (cytosol)

204. Biotin:apo-[acetyl-CoA:carbondioxide ligase (ADP-forming)] ligase, EC 6.3.4.15
   ATP + H+ + BIOT + Apo-[acetyl-CoA carboxylase] → PPi + AMP + Holo-[acetyl-CoA carboxylase]  (cytosol)

205. protein N6-(octanoyl)lysine:sulfur sulfurtransferase, EC 2.8.1.8
   2 S-Adenosyl-L-methionine + 2 H2S + Protein N6-(octanoyl)lysine → 2 L-Methionine + 2 5'-Deoxyadenosine + Protein N6-(lipoyl)lysine  (cytosol)

206. Formate acetyltransferase-glycine, EC 1.97.1.4
   S-Adenosyl-L-methionine + Dihydroflavodoxin + [Formate C-acetyltransferase]-glycine ⇌ L-Methionine + 5'-Deoxyadenosine + Flavodoxin semiquinone + [Formate C-acetyltransferase]-glycin-2-yl radical  (cytosol)

207. D-Galactose:NAD+ 1-oxidoreductase, EC 1.1.1.21
   NADH + Dulcose → NAD + 3 H+ + Galactose  (cytosol)

208. D-Galactose:oxygen 6-oxidoreductase, EC 1.1.3.9
   O2 + Galactose → H2O2 + D-galacto-Hexodialdose  (cytosol)

209. aldose-1-epimerase, EC 5.1.3.3
   beta D-Galactose ⇌ Galactose  (cytosol)

210. D-Galactose:NADP+ 1-oxidoreductase, EC 1.1.1.21
   NADPH + Dulcose → NADP + 3 H+ + Galactose  (cytosol)

211. sn-Glycero-3-phospho-1-inositol glycerophosphohydrolase, EC 3.1.4.44, 3.1.4.46
   H2O + sn-glycero-3-Phospho-1-inositol → Glycerol-3-phosphate + L-Inositol  (cytosol)

212. Phenol sulfate sulfohydrolase, EC 3.1.6.1
   H2O + Arylsulfate → Sulfate + H+ + Phenol  (cytosol)

213. Sulfate adenyltransferase, EC 2.7.7.4
   H2O + ATP + GTP + Sulfate → Phosphate + PPi + GDP + APS  (cytosol)

214. S-(5-deoxy-D-ribos-5-yl)-L-homocysteine homocysteine-lyase, EC 4.4.1.21
   H2O + S-Ribosylhomocysteine → D-Ribose + Homocysteine  (cytosol)

215. citrate hydro-lyase, EC 4.2.1.3
   Citrate ⇌ Isocitrate  (cytosol)

216. Cellobiose 2-epimerase, EC 5.1.3.11
   CELB ⇌ D-Glucosyl-D-mannose  (cytosol)

217. alpha-D-Glucosiduronate glucuronohydrolase, EC 3.2.1.139
   H2O + alpha-D-Glucuronoside → Alcohol + Glucuronate  (cytosol)

218. Lactose 6-phosphate galactohydrolase, EC 3.2.1.23
   H2O + Lactose-6-phosphate → Phosphate + H+ + LACT  (cytosol)

219. Lactose galactohydrolase, EC 3.2.1.108, 3.2.1.23
   H2O + LACT → D-Glucose + Galactose  (cytosol)

220. xylose isomerase, EC 5.3.1.5
   D-Glucose ⇌ D-Fructose  (cytosol)

221. ATP:D-fructose 6-phosphotransferase, EC 2.7.1.1, 2.7.1.4
   ATP + D-Fructose → ADP + D-fructose-6-phosphate  (cytosol)

222. Amylomaltase (maltohexaose), EC 2.4.1.25
   Maltose + Maltohexaose ⇌ D-Glucose + Maltoheptaose  (cytosol)

223. Glucokinase, EC 2.7.1.2
   ATP + D-Glucose → ADP + beta-D-Glucose 6-phosphate  (cytosol)

224. beta-glucosidase (methyl-alpha-D-glucoside), EC 3.2.1.21
   H2O + alpha-Methyl-D-glucoside ⇌ D-Glucose + Methanol  (cytosol)

225. beta-glucosidase, EC 3.2.1.21
   H2O + beta-Methylglucoside ⇌ D-Glucose + Methanol  (cytosol)

226. Protein-L-glutamate-O4-methyl-ester acylhydrolase, EC 3.1.1.61
   H2O + Protein glutamate methyl ester ⇌ H+ + Methanol + Protein glutamate  (cytosol)

227. S-Adenosyl-L-methionine:protein-L-glutamate O-methyltransferase, EC 2.1.1.80
   S-Adenosyl-L-methionine + Protein glutamate → S-Adenosyl-homocysteine + Protein glutamate methyl ester  (cytosol)

228. S-adenosyl-L-methionine:cobalt-factor-II C20-methyltransferase, EC 2.1.1.151
   S-Adenosyl-L-methionine + Cobalt-precorrin 2 ⇌ S-Adenosyl-homocysteine + H+ + Cobalt-precorrin 3  (cytosol)

229. uroporphyrinogen methyltransferase, EC 2.1.1.107
   2 S-Adenosyl-L-methionine + UroporphyrinogenIII ⇌ 2 S-Adenosyl-homocysteine + 4 H+ + Sirohydrochlorin  (cytosol)

230. S-adenosyl-L-methionine:dTDP-3-amino-3,4,6-trideoxy-D-glucoseN-methyltransferase (dTDP-D-desosamine-forming), EC 2.1.1.-
   2 S-Adenosyl-L-methionine + dTDP-3-amino-3,4,6-trideoxy-D-glucose ⇌ 2 S-Adenosyl-homocysteine + dTDP-alpha-D-desosamine  (cytosol)

231. sirohydrochlorin ferrochelatase
   Fe2+ + Sirohydrochlorin ⇌ 2 H+ + Siroheme  (cytosol)

232. N-Acyl-O-acetylneuraminate O-acetylesterase, EC 3.1.1.53
   H2O + N-Acetyl-O-acetylneuraminate → Acetate + H+ + Neu5Ac  (cytosol)

233. N-Sulfo-D-glucosamine sulfohydrolase, EC 3.10.1.1
   H2O + N-Sulfo-D-glucosamine → Sulfate + GLUM  (cytosol)

234. Pyrimidine-5'-nucleotide phosphoribo(deoxyribo)hydrolase, EC 3.2.2.10
   H2O + Pyrimidine 5'-nucleotide → 3 H+ + ribose-5-phosphate + Pyrimidine  (cytosol)

235. Purine nucleoside:orthophosphate ribosyltransferase, EC 2.4.2.1
   Phosphate + H+ + Nebularine ⇌ Purine + Ribose 1-phosphate  (cytosol)

236. Shikimate:NADP+ 5-oxidoreductase, EC 1.1.1.25
   NADPH + H+ + 5-Dehydroshikimate → NADP + Shikimate  (cytosol)

237. L-Arabinono-1,5-lactone lactonohydrolase, EC 3.1.1.17
   H2O + L-Arabinono-1,5-lactone → H+ + L-Arabinonate  (cytosol)

238. Lactaldehyde:NAD+ 1-oxidoreductase, EC 1.1.1.21
   NADH + H+ + 2-Oxopropanal → NAD + Lactaldehyde  (cytosol)

239. Propane-1,2-diol:NAD+ 1-oxidoreductase, EC 1.1.1.21
   NADPH + H+ + Lactaldehyde → NADP + 1,2-Propanediol  (cytosol)

240. N-Acylneuraminate-9-phosphate phosphohydrolase, EC 3.1.3.29
   H2O + N-Acylneuraminate 9-phosphate → Phosphate + H+ + N-Acylneuraminate  (cytosol)

241. 5beta-Cholestan-3-one:NADP+ 4,5-oxidoreductase, EC 1.3.1.3
   NADPH + H+ + Cholestenone → NADP + Coprostan-3-one  (cytosol)

242. 5alpha-cholestan-3-one:NADP+ delta7-oxidoreductase, EC 1.3.1.22
   NADPH + H+ + Cholestenone → NADP + 5alpha-Cholestan-3-one  (cytosol)

243. 2-Acyl-sn-glycero-3-phosphocholine acylhydrolase, EC 3.1.1.5
   H2O + 3-Lysolecithin → Carboxylic acid + H+ + Glycerophosphocholine  (cytosol)

244. (R)-10-Hydroxystearate 10-hydro-lyase, EC 4.2.1.53
   H2O + Oleate → (R)-10-Hydroxystearate  (cytosol)

245. D-O-Phosphoserine phosphohydrolase, EC 3.1.3.3
   H2O + D-O-Phosphoserine → Phosphate + H+ + D-Serine  (cytosol)

246. dTDPglucose 4-epimerase, EC 5.1.3.2
   dTDPglucose ⇌ dTDP-galactose  (cytosol)

247. 2-Acetolactate methylmutase, EC 5.4.99.3, 1.1.1.86
   2-Oxo-3-hydroxyisovalerate → ALCTT  (cytosol)

248. 3'-Ribonucleotide phosphohydrolase, EC 3.1.3.6
   H2O + 3'-Ribonucleotide → Phosphate + H+ + Ribonucleoside  (cytosol)

249. 2,5-Dihydroxypyridine:oxygen 5,6-oxidoreductase, EC 1.13.11.9
   H2O + O2 + 2,5-Dihydroxypyridine → Formate + 2 H+ + Maleamate  (cytosol)

250. Formyl-L-methionyl peptide amidohydrolase, EC 3.5.1.88
   H2O + Formyl-L-methionyl peptide ⇌ Formate + H+ + Methionyl peptide  (cytosol)

251. Nucleoside-2',3'-cyclic-phosphate 3'-nucleotidohydrolase, EC 3.1.4.16
   H2O + 2',3'-Cyclic nucleotide → Nucleoside 3'-phosphate  (cytosol)

252. Galactosylglycerol galactohydrolase, EC 3.2.1.23
   H2O + Galactosylglycerol → Glycerol + Galactose  (cytosol)

253. (S,S)-Butane-2,3-diol:NAD+ oxidoreductase, EC 1.1.1.76
   NAD + (S,S)-2,3-Butanediol ⇌ NADH + H+ + (S)-Acetoin  (cytosol)

254. Digalactosylceramide galactohydrolase, EC 3.2.1.22
   H2O + Digalactosylceramide → Galactose + Cerebroside  (cytosol)

255. L-Glutaminyl-peptide gamma-gluramyltransferase (cyclizing), EC 2.3.2.5
   H+ + L-Glutaminyl-peptide → NH3 + 5-Oxoprolyl-peptide  (cytosol)

256. N-Acetylmuramoyl-Ala amidohydrolase, EC 3.5.1.28
   H2O + N-Acetylmuramoyl-Ala ⇌ L-Alanine + N-Acetyl-D-muramoate  (cytosol)

257. N-Acetylmuramoyl-Ala amidohydrolase, EC 3.5.1.28
   H2O + N-Acetylmuramoyl-Ala ⇌ L-Alanine + N-Acetylmuramate  (cytosol)

258. O-Succinylbenzoyl-CoA 1,4-dihydroxy-2-naphthoate-lyase, EC 4.1.3.36
   Succinylbenzoyl-CoA → CoA + 1-4-Dihydroxy-2-naphthoate  (cytosol)

259. Trihexosylceramide N-acetylhexosaminohydrolase, EC 3.2.1.52
   H2O + Globoside → N-Acetyl-D-chondrosamine + Trihexosylceramide  (cytosol)

260. 3-Phospho-D-erythronate hydro-lyase, EC 4.2.1.11
   3-Phospho-D-erythronate ⇌ H2O + Phosphoenol-4-deoxy-3-tetrulosonate  (cytosol)

261. (S)-4-Amino-5-oxopentanoate:NADP+ 5-oxidoreductase, EC 1.2.1.41
   NADP + Phosphate + L-Glutamate1-semialdehyde ⇌ NADPH + L-Glutamyl 1-phosphate  (cytosol)

262. Androstan-3alpha,17beta-diol:NAD+ oxidoreductase, EC 1.1.1.53
   NADH + H+ + Androstanolone → NAD + Androstan-3alpha,17beta-diol  (cytosol)

263. 1-(1-Alkenyl)-sn-glycero-3-phosphocholine acylhydrolase, EC 3.1.1.5
   H2O + 1-Alkenylglycerophosphocholine → H+ + Glycerophosphocholine + Alkenate  (cytosol)

264. ATP:L-methione S-adenosyltransferase, EC 2.5.1.6
   H2O + ATP + Selenomethionine ⇌ Phosphate + PPi + Se-Adenosylselenomethionine  (cytosol)

265. dTDP-6-deoxy-L-mannose:NADP+ 4-oxidoreductase, EC 1.1.1.133
   NADPH + H+ + GDP-4-oxo-L-rhamnose → NADP + GDP-L-rhamnose  (cytosol)

266. rxn03282, EC 1.1.1.1
   NAD + 5beta-Cholestane-3alpha,7alpha,26-triol ⇌ NADH + H+ + 3alpha,7alpha-Dihydroxy-5beta-cholestan-26-al  (cytosol)

267. Selenocystathionine Lysteine-lyase (deaminating), EC 4.4.1.1
   H2O + Selenocystathionine ⇌ NH3 + 2-Oxobutyrate + Selenocysteine  (cytosol)

268. Undecaprenyl-diphospho-N-acetylmuramoyl-(N-acetylglucosamine)-, EC 6.3.1.2
   ATP + NH3 + Undecaprenyl-diphospho-N-acetylmuramoyl--N-acetylglucosamine-L-ala-D-glu-meso-2-6-diaminopimeloyl-D-ala-D-ala → ADP + Phosphate + H+ + Undecaprenyl-diphospho-N-acetylmuramoyl-(N-acetylglucosamine)-L-alanyl-D-glutaminyl-meso-2,6-diaminopimeloyl-D-alanyl-D-alanine  (cytosol)

269. Gal-beta1->3GalNAc-beta1->4Gal-beta1->4Glc-beta1->1'Cer, EC 3.2.1.23
   H2O + GA1 → Galactose + GA2  (cytosol)

270. beta-D-Galactosyl-1,4-beta-D-glucosylceramide, EC 3.2.1.52
   H2O + GA2 → N-Acetyl-D-chondrosamine + LacCer  (cytosol)

271. Acylneuraminyl hydrolase, EC 3.2.1.18
   H2O + GQ1 → Neu5Ac + GT1b  (cytosol)

272. rxn03467, EC 3.2.1.18
   H2O + GT1b → Neu5Ac + GD1b  (cytosol)

273. rxn03548, EC 1.1.1.1
   trans-3-Chloro-2-propene-1-ol → 2 H+ + 3-Chloroallyl aldehyde  (cytosol)

274. rxn03549, EC 1.1.1.1
   cis-3-Chloro-2-propene-1-ol → 2 H+ + 3-Chloroallyl aldehyde  (cytosol)

275. trans-hexaprenyltranstransferase, EC 2.5.1.30
   Isopentenyldiphosphate + all-trans-Hexaprenyl diphosphate → PPi + all-trans-Heptaprenyl diphosphate  (cytosol)

276. rxn12008, EC 2.5.1.-
   Isopentenyldiphosphate + all-trans-Heptaprenyl diphosphate → PPi + Farnesylfarnesylgeraniol  (cytosol)

277. (E)-octaprenyl-diphosphate:isopentenyl-diphosphate, EC 2.5.1.11
   Isopentenyldiphosphate + Farnesylfarnesylgeraniol → PPi + Solanesyl diphosphate  (cytosol)

278. (E)-nonaprenyl-diphosphate:isopentenyl-diphosphatenonaprenyltranstransferase, EC 2.5.1.-
   Isopentenyldiphosphate + Solanesyl diphosphate → PPi + all trans Decaprenyl diphosphate  (cytosol)

279. di-trans,poly-cis-decaprenyl-diphosphate:isopentenyl-diphosphate, EC 2.5.1.31
   Isopentenyldiphosphate + all trans Decaprenyl diphosphate → PPi + Bactoprenyl diphosphate  (cytosol)

280. murein polymerizing transglycosylase 2 (three linked units)
   Undecaprenyl-diphospho-N-acetylmuramoyl--N-acetylglucosamine-L-ala-D-glu-meso-2-6-diaminopimeloyl-D-ala-D-ala + two linked disacharide pentapeptide murein units (uncrosslinked, middle of chain) ⇌ Bactoprenyl diphosphate + three linked disacharide pentapeptide murein units (uncrosslinked, middle of chain)  (cytosol)

281. murein crosslinking transpeptidase 1A:(A2pm->D-ala) (periplasm)
   three linked disacharide pentapeptide murein units (uncrosslinked, middle of chain) ⇌ 2 D-Alanine + three disacharide linked murein units (pentapeptide crosslinked tetrapeptide (A2pm->D-ala) tetrapeptide corsslinked tetrapeptide (A2pm->D-ala)) (middle of chain)  (cytosol)

282. murein D,D-carboxypeptidase (murein5px4p) (periplasm), EC 3.4.16.4
   H2O + two disacharide linked murein units, pentapeptide crosslinked tetrapeptide (A2pm->D-ala) (middle of chain) ⇌ D-Alanine + two disacharide linked murein units, tetrapeptide corsslinked tetrapeptide (A2pm->D-ala) (middle of chain)  (cytosol)

283. murein D,D-carboxypeptidase (murein5px4px4p) (periplasm), EC 3.4.16.4
   H2O + three disacharide linked murein units (pentapeptide crosslinked tetrapeptide (A2pm->D-ala) tetrapeptide corsslinked tetrapeptide (A2pm->D-ala)) (middle of chain) ⇌ D-Alanine + three disacharide linked murein units (tetrapeptide crosslinked tetrapeptide (A2pm->D-ala) & tetrapeptide corsslinked tetrapeptide (A2pm->D-ala)) (middle of chain)  (cytosol)

284. murein D,D-carboxypeptidase (murein5p5p) (periplasm), EC 3.4.16.4
   H2O + two linked disacharide pentapeptide murein units (uncrosslinked, middle of chain) ⇌ D-Alanine + two linked disacharide pentapeptide and tetrapeptide murein units (uncrosslinked, middle of chain)  (cytosol)

285. murein D,D-carboxypeptidase (murein5p4p) (periplasm), EC 3.4.16.4
   H2O + two linked disacharide pentapeptide and tetrapeptide murein units (uncrosslinked, middle of chain) ⇌ D-Alanine + two linked disacharide tetrapeptide murein units (uncrosslinked, middle of chain)  (cytosol)

286. murein D,D-carboxypeptidase (murein5p3p) (periplasm), EC 3.4.16.4
   H2O + two linked disacharide pentapeptide and tripeptide murein units (uncrosslinked, middle of chain) ⇌ D-Alanine + two linked disacharide tetrapeptide and tripeptide murein units (uncrosslinked, middle of chain)  (cytosol)

287. murein L,D-carboxypeptidase (murein4p4p) (periplasm), EC 3.4.17.13
   H2O + two linked disacharide tetrapeptide murein units (uncrosslinked, middle of chain) ⇌ D-Alanine + two linked disacharide tetrapeptide and tripeptide murein units (uncrosslinked, middle of chain)  (cytosol)

288. murein L,D-carboxypeptidase (murein4p3p) (periplasm), EC 3.4.17.13
   H2O + two linked disacharide tetrapeptide and tripeptide murein units (uncrosslinked, middle of chain) ⇌ D-Alanine + two linked disacharide tripeptide murein units (uncrosslinked, middle of chain)  (cytosol)

289. murein D,D-endopeptidase (murein5px4p) (periplasm)
   H2O + two disacharide linked murein units, pentapeptide crosslinked tetrapeptide (A2pm->D-ala) (middle of chain) ⇌ two linked disacharide pentapeptide and tetrapeptide murein units (uncrosslinked, middle of chain)  (cytosol)

290. L-serine:NADP+ 3-oxidoreductase, EC 1.1.1.276
   NADPH + H+ + 2-Aminomalonate semialdehyde → NADP + L-Serine  (cytosol)

291. 2,3-Dihydroxybenzoate:L-serine ligase, EC 6.3.2.14
   ATP + L-Serine + 2,3-Dihydroxybenzoate → ADP + Phosphate + H+ + 2,3-Dihydroxy-N-benzoyl-L-serine  (cytosol)

292. 2,3-Dihydroxybenzoate:L-serine ligase, EC 6.3.2.14
   ATP + L-Serine + 2,3-Dihydroxybenzoate → PPi + AMP + 2,3-Dihydroxy-N-benzoyl-L-serine  (cytosol)

293. Phosphatidylserine syntase (Ecoli), EC 2.7.8.8
   L-Serine + CDP-diacylglycerol → CMP + phosphatidylserine (Ecoli)  (cytosol)

294. Phosphatidylserine decarboxylase (Ecoli), EC 4.1.1.65
   H+ + phosphatidylserine (Ecoli) → CO2 + Phosphatidylethanolamine (Ecoli)  (cytosol)

295. rxn04866, EC 1.1.1.271
   NADPH + H+ + GDP-4-keto-6-L-deoxygalactose → NADP + GDP-L-fucose  (cytosol)

296. GDP-L-fucose:beta-D-galactosyl-R 2-fucosyltransferase, EC 2.4.1.69
   GDP-L-fucose + beta-D-Galactosyl-R ⇌ GDP + alpha-L-Fucosyl-1,2-beta-D-galactosyl-R  (cytosol)

297. L-iditol:NAD+ 2-oxidoreductase, EC 1.1.1.14
   NADH + H+ + L-Sorbose → NAD + L-Iditol  (cytosol)

298. CoA:NADP+ oxidoreductase, EC 1.8.1.14
   NADPH + H+ + CoA-disulfide → NADP + 2 CoA  (cytosol)

299. 5'-ribonucleotide phosphohydrolase, EC 3.1.3.5
   H2O + 5'-Ribonucleotide → Phosphate + H+ + Ribonucleoside  (cytosol)

300. D-tryptophan:oxygen 2,3-oxidoreductase (decyclizing), EC 1.13.11.52
   O2 + D-Tryptophan → N-Formyl-D-kynurenine  (cytosol)

301. FACOAL140(ISO), EC 6.2.1.3
   ATP + CoA + H+ + fa1 → PPi + AMP + fa1coa  (cytosol)

302. FACOAL150(anteiso), EC 6.2.1.3
   ATP + CoA + H+ + fa4 → PPi + AMP + fa4coa  (cytosol)

303. FACOAL150(ISO), EC 6.2.1.3
   ATP + CoA + H+ + fa3 → PPi + AMP + fa3coa  (cytosol)

304. FACOAL160(ISO), EC 6.2.1.3
   ATP + CoA + H+ + fa6 → PPi + AMP + fa6coa  (cytosol)

305. FACOAL170(anteiso), EC 6.2.1.3
   ATP + CoA + H+ + fa12 → PPi + AMP + fa12coa  (cytosol)

306. FACOAL170(ISO), EC 6.2.1.3
   ATP + CoA + H+ + fa11 → PPi + AMP + fa11coa  (cytosol)

307. Dinucleotide nucleotidohydrolase, EC 3.6.1.9
   H2O + Dinucleotide → 2 Mononucleotide  (cytosol)

308. 3-Acylpyruvate acylhydrolase, EC 3.7.1.5
   H2O + 3-Acylpyruvate → Pyruvate + Carboxylic acid + H+  (cytosol)

309. Secondary_alcohol:NAD+ oxidoreductase, EC 1.1.1.1
   NADH + H+ + Ketone → NAD + Secondary alcohol  (cytosol)

310. Orthophosphoric-monoester phosphohydrolase (alkaline optimum), EC 3.1.3.1, 3.1.3.2
   H2O + Phosphate monoester → Phosphate + Alcohol + H+  (cytosol)

311. Dethiobiotin:sulfur sulfurtransferase, EC 2.8.1.6
   2 S-Adenosyl-L-methionine + S + Dethiobiotin → 2 L-Methionine + BIOT + 2 5'-Deoxyadenosine  (cytosol)

312. L-Histidinal:NAD+ oxidoreductase, EC 1.1.1.23
   2 NADH + H+ + L-Histidine → H2O + 2 NAD + L-Histidinal  (cytosol)

313. 2-Lysophosphatidylcholine acylhydrolase, EC 3.1.1.5
   2 H2O + Lecithin → 2 Carboxylic acid + 2 H+ + Glycerophosphocholine  (cytosol)

314. (S)-2-Hydroxy-acid:oxygen 2-oxidoreductase, EC 1.1.3.15
   O2 + (S)-2-Hydroxyacid → H2O2 + 2-Oxo acid  (cytosol)

315. rxn05778, EC 1.4.1.1, 1.4.1.2, 1.4.1.3, 1.4.1.4, 1.4.1.5, 1.4.1.7, 1.4.1.8, 1.4.1.9, 1.4.1.10, 1.4.1.12, 1.4.1.15, 1.4.1.19, 1.4.1.20
   NADH + NH3 + 2-Oxo acid → H2O + NAD + alpha-Amino acid  (cytosol)

316. rxn05779, EC 1.4.1.1, 1.4.1.2, 1.4.1.3, 1.4.1.4, 1.4.1.5, 1.4.1.7, 1.4.1.8, 1.4.1.9, 1.4.1.10, 1.4.1.12, 1.4.1.15, 1.4.1.19, 1.4.1.20
   NADPH + NH3 + 2-Oxo acid → H2O + NADP + alpha-Amino acid  (cytosol)

317. triacylglycerol acylhydrolase, EC 3.1.1.3, 3.1.1.34, 3.1.1.79
   H2O + Triglyceride → Carboxylic acid + H+ + 1,2-Diacyl-sn-glycerol  (cytosol)

318. 1,2-Diacyl-sn-glycerol acylhydrolase, EC 3.1.1.3
   H2O + 1,2-Diacyl-sn-glycerol → Carboxylic acid + H+ + 2-Glyceride  (cytosol)

319. 1-Phosphatidyl-D-myo-inositol inositolphosphohydrolase, EC 4.6.1.13
   1-Phosphatidyl-myo-inositol ⇌ D-myo-Inositol 1,2-cyclic phosphate + 1,2-Diacyl-sn-glycerol  (cytosol)

320. acyl-[acyl-carrier-protein]:NAD+ oxidoreductase, EC 1.3.1.9
   NADH + H+ + trans-2,3-Dehydroacyl-[acyl-carrier protein] → NAD + Acyl-[acyl-carrier protein]  (cytosol)

321. Acyl-[acyl-carrier protein]:NADP+ oxidoreductase (A-specific), EC 1.3.1.10, 1.3.1.39
   NADPH + H+ + trans-2,3-Dehydroacyl-[acyl-carrier protein] → NADP + Acyl-[acyl-carrier protein]  (cytosol)

322. NADH:ubiquinone oxidoreductase, EC 1.6.5.3
   NADH + H+ + Q → NAD + QH2  (cytosol)

323. Protein-tyrosine-phosphate phosphohydrolase, EC 3.1.3.48
   H2O + Protein tyrosine phosphate → Phosphate + H+ + Protein tyrosine  (cytosol)

324. ATP:protein-L-histidine N(pi)-phosphotransferase, EC 2.7.13.1
   ADP + H+ + Protein N-pros-phosphohistidine → ATP + Protein histidine  (cytosol)

325. N-Acyl-D-glucosamine 2-epimerase, EC 5.1.3.8
   N-Acyl-D-glucosamine ⇌ N-Acyl-D-mannosamine  (cytosol)

326. ATP:N-acyl-D-mannosamine 6-phosphotransferase, EC 2.7.1.60
   ATP + N-Acyl-D-mannosamine → ADP + N-Acyl-D-mannosamine 6-phosphate  (cytosol)

327. rxn06285, EC 2.1.1.72
   S-Adenosyl-L-methionine + DNA adenine → S-Adenosyl-homocysteine + H+ + DNA 6-methylaminopurine  (cytosol)

328. tRNA-uridine uracilmutase, EC 5.4.99.12
   tRNA uridine → tRNA pseudouridine  (cytosol)

329. alpha-L-fucoside fucohydrolase, EC 3.2.1.51
   H2O + alpha-L-Fucoside → Alcohol + L-Fucose  (cytosol)

330. (3R)-3-Hydroxyacyl-CoA hydro-lyase, EC 4.2.1.17
   (R)-3-Hydroxyacyl-CoA ⇌ H2O + cis-2,3-Dehydroacyl-CoA  (cytosol)

331. ADP-D-ribosyl-[dinitrogen reductase] ADPribosylhydrolase, EC 3.2.2.24
   H2O + ADP-D-ribosyl-[dinitrogen reductase] ⇌ ADP-D-ribose + [Dinitrogen reductase]  (cytosol)

332. rxn06394, EC 3.2.1.18
   H2O + GM3 → Neu5Ac + LacCer  (cytosol)

333. Diphthine:ammonia ligase (ADP-forming), EC 6.3.2.22
   ATP + NH3 + Diphthine → ADP + Phosphate + H+ + Diphthamide  (cytosol)

334. tRNA-guanine:queuine tRNA-ribosyltransferase, EC 2.4.2.29
   Base Q + tRNA guanine → H+ + Guanine + tRNA queuine  (cytosol)

335. Monoamide of a dicarboxylic acid amidohydrolase, EC 3.5.1.3
   H2O + Monoamide of a dicarboxylic acid → NH3 + Dicarboxylate  (cytosol)

336. (S)-2-haloacid halidohydrolase, EC 3.8.1.2, 3.8.1.10
   H2O + (S)-2-Haloacid ⇌ 2 H+ + Halide + (R)-2-Hydroxyacid  (cytosol)

337. NADH:protein-disulfide oxidoreductase, EC 1.8.1.8
   NAD + Protein dithiol → NADH + H+ + Protein disulfide  (cytosol)

338. NADPH:protein-disulfide oxidoreductase, EC 1.8.1.8
   NADP + Protein dithiol ⇌ NADPH + H+ + Protein disulfide  (cytosol)

339. UDPglucose:poly(glycerol-phosphate) alpha-D-glucosyltransferase, EC 2.4.1.52
   UDP-glucose + (Glycerophosphate)n ⇌ UDP + alpha-D-Glucosylpoly(glycerol phosphate)  (cytosol)

340. S-(2-Hydroxyacyl)glutathione hydrolase, EC 3.1.2.6
   H2O + S-(2-Hydroxyacyl)glutathione → GSH + 2-Hydroxy carboxylate  (cytosol)

341. arsenate reductase, EC 1.20.4.1
   2 GSH + 2 H+ + Arsenate ⇌ H2O + Oxidized glutathione + Arsenite  (cytosol)

342. glutathione:NAD+ oxidoreductase, EC 1.8.1.7
   NADH + H+ + Oxidized glutathione → NAD + 2 GSH  (cytosol)

343. Aminoacyl-tRNA aminoacylhydrolase, EC 3.1.1.29
   H2O + N-Substituted aminoacyl-tRNA → H+ + tRNA + N-Substituted amino acid  (cytosol)

344. biotin-carboxyl-carrier-protein:carbon-dioxide ligase (ADP-forming), EC 6.3.4.14
   ATP + H2CO3 + Holo-[carboxylase] ⇌ ADP + Phosphate + H+ + Carboxybiotin-carboxyl-carrier protein  (cytosol)

345. Digalactosyl-diacylglycerol galactohydrolase, EC 3.2.1.22
   H2O + DGDG → Galactose + MGDG  (cytosol)

346. UDP-N-acetyl-D-glucosamine:N-acetyl-D-glucosaminyl diphosphodolichol, EC 2.4.1.141
   UDP-N-acetylglucosamine + N-Acetyl-D-glucosaminyldiphosphodolichol ⇌ UDP + Chitobiosyldiphosphodolichol  (cytosol)

347. rxn06760, EC 3.2.1.18
   H2O + GD1a → Neu5Ac + GM1  (cytosol)

348. D-Galactosyl-N-acetyl-D-galactosaminyl-(N-acetylneuraminyl)-D-, EC 3.2.1.23
   H2O + GM1 → Galactose + GM2  (cytosol)

349. rxn06752, EC 3.2.1.18
   H2O + GM2 → Neu5Ac + GA2  (cytosol)

350. Cyanoglycoside glucohydrolase, EC 3.2.1.21
   H2O + Cyanoglycoside → D-Glucose + Cyanohydrin  (cytosol)

351. rxn06889, EC 1.1.1.1
   cis-3-Chloro-2-propene-1-ol → 2 H+ + cis-3-Chloroallyl aldehyde  (cytosol)

352. rubredoxin:superoxide oxidoreductase, EC 1.15.1.2
   2 H+ + O2- + Reduced rubredoxin ⇌ H2O2 + Oxidized rubredoxin  (cytosol)

353. rxn07056, EC 3.5.1.1, 3.5.1.2, 3.5.1.3, 3.5.1.4, 3.5.1.5, 3.5.1.6, 3.5.1.12, 3.5.1.19, 3.5.1.20, 3.5.1.29, 3.5.1.30, 3.5.1.35, 3.5.1.38, 3.5.1.42, 3.5.1.43, 3.5.1.44
   H2O + Amide → NH3 + Carboxylic acid  (cytosol)

354. rxn07059, EC 3.5.3.5, 3.5.3.6, 3.5.3.9, 3.5.3.12, 3.5.3.13
   NH3 + Amide → H2O + H+ + Amidines  (cytosol)

355. rxn07846, EC 4.6.1.-
   2 GTP ⇌ 2 PPi + cdiGMP  (cytosol)

356. 3-oxoacyl-[acyl-carrier-protein] reductase (n-C12:1), EC 1.1.1.100
   NADPH + H+ + 3-oxo-cis-dodec-5-enoyl-[acyl-carrier protein] → NADP + (R)-3-hydroxy-cis-dodec-5-enoyl-[acyl-carrier protein]  (cytosol)

357. 3-oxoacyl-[acyl-carrier-protein] reductase (n-C14:1), EC 1.1.1.100
   NADPH + H+ + 3-oxo-cis-myristol-7-eoyl-[acyl-carrier protein] → NADP + (R)-3-hydroxy-cis-myristol-7-eoyl-[acyl-carrier protein]  (cytosol)

358. 3-oxoacyl-[acyl-carrier-protein] reductase (n-C16:1), EC 1.1.1.100
   NADPH + H+ + 3-oxo-cis-palm-9-eoyl-[acyl-carrier protein] → NADP + (R)-3-hydroxy-cis-palm-9-eoyl-[acyl-carrier protein]  (cytosol)